Biotin metabolism in Acinetobacter baumannii NIPH 2061
Subsystem of AGORA2 Acinetobacter baumannii NIPH 2061, a genome-scale metabolic model of Acinetobacter baumannii NIPH 2061, version 2.01. It holds 15 reactions and 7 genes.

reaction | equation | compartment | EC | gene rule | PMID
8-amino-7-oxononanoate synthase | L-alanine + H+ + Pimeloyl-CoA <-> 8-Amino-7-oxononanoate + CO2 + CoA | cytosol | 2.3.1.47 | - | -
adenosylmethionine-8-amino-7-oxononanoate transaminase | 8-Amino-7-oxononanoate + S-Adenosyl-L-methionine <-> S-Adenosyl-4-methylthio-2-oxobutanoate + 7,8-Diaminononanoate | cytosol | 2.6.1.62 | 1217645.3.773.peg | -
dethiobiotin synthase | ATP + CO2 + 7,8-Diaminononanoate -> ADP + Dethiobiotin + 3 H+ + phosphate | cytosol | 6.3.3.3 | 1217645.3.776.peg | -
Biotin synthase | S-Adenosyl-L-methionine + Dethiobiotin + Sulfur -> Biotin + 5-Deoxyadenosine + H+ + L-methionine | cytosol | 2.8.1.6 | 1217645.3.1655.peg | -
biotin-carboxyl-carrier-protein:carbon-dioxide ligase (ADP-forming) | Holocarboxylase (biotin covalent bound to Lys residue of apoC) + ATP + Bicarbonate -> ADP + Carboxybiotin-carboxyl-carrier protein + H+ + phosphate | cytosol | - | unknown gene and (F977_RS11570 or F977_RS15785) and unknown gene and (F977_RS11570 or F977_RS15780) | -
Malonyl-CoA methyltransferase BioC | S-Adenosyl-L-methionine + Malonyl-CoA -> S-Adenosyl-L-homocysteine + Malonyl-CoA methyl ester | cytosol | 2.1.1.197 | - | -
Malonyl-CoA condensation catalyzed by FabH | H+ + Malonyl-[acyl-carrier protein] + Malonyl-CoA methyl ester -> 3-ketoglutaryl-ACP methyl ester + CO2 + CoA | cytosol | - | - | -
3-ketoacyl-ACP-reductase (FabG) | 3-ketoglutaryl-ACP methyl ester + H+ + NADPH -> 3-hydroxyglutaryl-ACP methyl ester + NADP+ | cytosol | - | - | -
3-hydroxyacyl-ACP-dehydratase (FabZ) | 3-hydroxyglutaryl-ACP methyl ester -> Enoylglutaryl-ACP methyl ester + H2O | cytosol | - | - | -
Enoyl-ACP-reductase (FabI) | Enoylglutaryl-ACP methyl ester + H+ + NADPH -> Glutaryl-ACP methyl ester + NADP+ | cytosol | - | - | -
Glutaryl-ACP condensation catalyzed by FabB or FabF | Glutaryl-ACP methyl ester + H+ + Malonyl-[acyl-carrier protein] -> 3-ketopimeloyl-ACP methyl ester + acyl carrier protein + CO2 | cytosol | - | - | -
3-ketoacyl-ACP-reductase (FabG) | 3-ketopimeloyl-ACP methyl ester + H+ + NADPH -> 3-hydroxypimeloyl-ACP methyl ester + NADP+ | cytosol | - | - | -
3-hydroxyacyl-ACP-dehydratase (FabZ) | 3-hydroxypimeloyl-ACP methyl ester -> Enoylpimeloyl-ACP methyl ester + H2O | cytosol | - | - | -
Enoyl-ACP-reductase (FabI) | Enoylpimeloyl-ACP methyl ester + H+ + NADPH -> NADP+ + Pimeloyl-ACP methyl ester | cytosol | - | - | -
Cleavage of ester from pimeloyl-ACP methyl ester (BioH) | H2O + Pimeloyl-ACP methyl ester -> H+ + methanol + Pimeloyl-ACP | cytosol | 3.1.1.85 | 1217645.3.772_6.peg | -

Genes: 1217645.3.773.peg, F977_RS11570, F977_RS15785, F977_RS15780, 1217645.3.1655.peg, 1217645.3.776.peg, 1217645.3.772_6.peg